A KEGG organism pathway
Organism: Helicobacter pylori 35A (Prokaryotes > Bacteria > Campylobacterota > Helicobacter)
Projected from a reference pathway through KEGG orthologs, so not all of it need apply to this organism.

Reaction sequence 1:
Step 1: ADP => dADP. dADP + Thioredoxin disulfide + H2O <=> Thioredoxin + ADP (R02017, EC 1.17.4.1). Catalysed by ribonucleoside-diphosphate reductase alpha chain: HMPREF4655_20920; ribonucleoside-diphosphate reductase beta chain: HMPREF4655_21280.
Step 2: dADP <=> dATP. ATP + dADP <=> ADP + dATP (R01137, EC 2.7.4.6). Catalysed by nucleoside-diphosphate kinase: HMPREF4655_20438.
Step 3: New starting compound: GDP => dGDP. dGDP + Thioredoxin disulfide + H2O <=> GDP + Thioredoxin (R02019, EC 1.17.4.1). Catalysed by ribonucleoside-diphosphate reductase alpha chain: HMPREF4655_20920; ribonucleoside-diphosphate reductase beta chain: HMPREF4655_21280.
Step 4: dGDP <=> dGTP. ATP + dGDP <=> ADP + dGTP (R01857, EC 2.7.4.6). Catalysed by nucleoside-diphosphate kinase: HMPREF4655_20438.
Step 5: New starting compound: CDP => dCDP. dCDP + Thioredoxin disulfide + H2O <=> Thioredoxin + CDP (R02024, EC 1.17.4.1). Catalysed by ribonucleoside-diphosphate reductase alpha chain: HMPREF4655_20920; ribonucleoside-diphosphate reductase beta chain: HMPREF4655_21280.
Step 6: dCDP <=> dCTP. ATP + dCDP <=> ADP + dCTP (R02326, EC 2.7.4.6). Catalysed by nucleoside-diphosphate kinase: HMPREF4655_20438.
Step 7: New starting compound: UDP <=> dUDP. dUDP + Thioredoxin disulfide + H2O <=> Thioredoxin + UDP (R02018, EC 1.17.4.1). Catalysed by ribonucleoside-diphosphate reductase alpha chain: HMPREF4655_20920; ribonucleoside-diphosphate reductase beta chain: HMPREF4655_21280.
Step 8: dUDP <=> dUTP. ATP + dUDP <=> ADP + dUTP (R02331, EC 2.7.4.6). Catalysed by nucleoside-diphosphate kinase: HMPREF4655_20438.

Reaction sequence 2:
Step 1: UDP <=> dUDP. Reaction R02018 (HMPREF4655_20920, HMPREF4655_21280), as in step 7 of reaction sequence 1.
Step 2: dUDP <=> dUTP. Reaction R02331 (HMPREF4655_20438), as in step 8 of reaction sequence 1.
Step 3: dUTP => dUMP. dUTP + H2O <=> dUMP + Diphosphate (R02100, EC 3.6.1.23). Catalysed by dUTP diphosphatase: dut (HMPREF4655_20731).
Step 4: dUMP => dTMP. 5,10-Methylenetetrahydrofolate + dUMP + NADPH + H+ <=> Tetrahydrofolate + dTMP + NADP+ (R06613, EC 2.1.1.148). Catalysed by thymidylate synthase (FAD): thyX (HMPREF4655_20125).
Step 5: dTMP => dTDP. ATP + dTMP <=> ADP + dTDP (R02094, EC 2.7.4.9). Catalysed by dTMP kinase: tmk (HMPREF4655_20072).
Step 6: dTDP <=> dTTP. ATP + dTDP <=> ADP + dTTP (R02093, EC 2.7.4.6). Catalysed by nucleoside-diphosphate kinase: HMPREF4655_20438.

Reaction sequence 3:
Step 1: IMP => Xanthosine 5'-phosphate. IMP + NAD+ + H2O <=> Xanthosine 5'-phosphate + NADH + H+ (R01130, EC 1.1.1.205). Catalysed by IMP dehydrogenase: guaB (HMPREF4655_20766).
Step 2: Xanthosine 5'-phosphate => GMP. ATP + Xanthosine 5'-phosphate + Ammonia <=> AMP + Diphosphate + GMP (R01230, EC 6.3.5.2). Catalysed by GMP synthase (glutamine-hydrolysing): guaA (HMPREF4655_21232). Alternatively: ATP + Xanthosine 5'-phosphate + L-Glutamine + H2O <=> AMP + Diphosphate + GMP + L-Glutamate (R01231, EC 6.3.5.2). Catalysed by GMP synthase (glutamine-hydrolysing): guaA.
Step 3: GMP <=> GDP. ATP + GMP <=> ADP + GDP (R00332, EC 2.7.4.8). Catalysed by guanylate kinase: gmk (HMPREF4655_20562).
Step 4: GDP <=> GTP. ATP + GDP <=> ADP + GTP (R00330, EC 2.7.4.6). Catalysed by nucleoside-diphosphate kinase: HMPREF4655_20438.

Reaction sequence 4:
Step 1: UMP <=> UDP. ATP + UMP <=> ADP + UDP (R00158, EC 2.7.4.22). Catalysed by uridylate kinase: pyrH (HMPREF4655_20822).
Step 2: UDP <=> UTP. ATP + UDP <=> ADP + UTP (R00156, EC 2.7.4.6). Catalysed by nucleoside-diphosphate kinase: HMPREF4655_20438.
Step 3: UTP => CTP. ATP + UTP + Ammonia <=> ADP + Orthophosphate + CTP (R00571, EC 6.3.4.2). Catalysed by CTP synthase: pyrG (HMPREF4655_20590). Alternatively: ATP + UTP + L-Glutamine + H2O <=> ADP + Orthophosphate + CTP + L-Glutamate (R00573, EC 6.3.4.2). Catalysed by CTP synthase: pyrG.
Step 4: CTP <=> CDP. ATP + CDP <=> ADP + CTP (R00570, EC 2.7.4.6). Catalysed by nucleoside-diphosphate kinase: HMPREF4655_20438.

Reaction sequence 5:
Step 1: IMP => N6-(1,2-Dicarboxyethyl)-AMP. GTP + IMP + L-Aspartate <=> GDP + Orthophosphate + N6-(1,2-Dicarboxyethyl)-AMP (R01135, EC 6.3.4.4). Catalysed by adenylosuccinate synthase: purA (HMPREF4655_20499).
Step 2: N6-(1,2-Dicarboxyethyl)-AMP => AMP. N6-(1,2-Dicarboxyethyl)-AMP <=> Fumarate + AMP (R01083, EC 4.3.2.2). Catalysed by adenylosuccinate lyase: purB (HMPREF4655_21301).
Step 3: AMP <=> ADP. ATP + AMP <=> 2 ADP (R00127, EC 2.7.4.3). Catalysed by adenylate kinase: HMPREF4655_20983.
Step 4: ADP <=> ATP. ATP + NDP <=> ADP + Nucleoside triphosphate (R00331, EC 2.7.4.6). Catalysed by nucleoside-diphosphate kinase: HMPREF4655_20438.

Reaction sequence 6 (genes listed for only part of it):
Step 1: GMP => Guanosine. GMP + H2O <=> Guanosine + Orthophosphate (R01227, EC 3.1.3.5). Catalysed by 5'/3'-nucleotidase: surE (HMPREF4655_21163).
Step 2: Guanosine <=> Guanine. Guanosine + Orthophosphate <=> Guanine + alpha-D-Ribose 1-phosphate (R02147, EC 2.4.2.1). Catalysed by purine-nucleoside phosphorylase: deoD (HMPREF4655_21369).
Step 3: Guanine => Xanthine. Reaction R01676. No gene is listed for this step.
Step 4: Xanthine => Urate. Reaction R02103 or R02107. No gene is listed for this step.

Further reactions:
* IMP => Inosine. IMP + H2O <=> Inosine + Orthophosphate (R01126, EC 3.1.3.5). Catalysed by 5'/3'-nucleotidase: surE.
* AMP => Adenosine. AMP + H2O <=> Adenosine + Orthophosphate (R00183, EC 3.1.3.5). Catalysed by 5'/3'-nucleotidase: surE.
* Inosine <=> Hypoxanthine. Inosine + Orthophosphate <=> Hypoxanthine + alpha-D-Ribose 1-phosphate (R01863, EC 2.4.2.1). Catalysed by purine-nucleoside phosphorylase: deoD.
* Adenine <=> AMP. AMP + Diphosphate <=> Adenine + 5-Phospho-alpha-D-ribose 1-diphosphate (R00190, EC 2.4.2.7). Catalysed by adenine phosphoribosyltransferase: apt (HMPREF4655_21029).
* GMP => IMP. IMP + Ammonia + NADP+ <=> GMP + NADPH + H+ (R01134, EC 1.7.1.7). Catalysed by GMP reductase: guaC (HMPREF4655_20741).
* dGMP => Deoxyguanosine. dGMP + H2O <=> Deoxyguanosine + Orthophosphate (R01968, EC 3.1.3.5). Catalysed by 5'/3'-nucleotidase: surE.
* Deoxyguanosine <=> Guanine. Deoxyguanosine + Orthophosphate <=> Guanine + 2-Deoxy-D-ribose 1-phosphate (R01969, EC 2.4.2.1). Catalysed by purine-nucleoside phosphorylase: deoD.
* Guanine => GMP. GMP + Diphosphate <=> Guanine + 5-Phospho-alpha-D-ribose 1-diphosphate (R01229, EC 2.4.2.22). Catalysed by xanthine phosphoribosyltransferase: HMPREF4655_20865.
* dGMP <=> dGDP. ATP + dGMP <=> ADP + dGDP (R02090, EC 2.7.4.8). Catalysed by guanylate kinase: gmk.
* UMP => Uridine. UMP + H2O <=> Uridine + Orthophosphate (R00963, EC 3.1.3.5). Catalysed by 5'/3'-nucleotidase: surE.
* CMP => Cytidine. CMP + H2O <=> Cytidine + Orthophosphate (R00511, EC 3.1.3.5). Catalysed by 5'/3'-nucleotidase: surE.
* dUMP => dUDP. ATP + dUMP <=> ADP + dUDP (R02098, EC 2.7.4.9). Catalysed by dTMP kinase: tmk.
* dUMP => Deoxyuridine. dUMP + H2O <=> Deoxyuridine + Orthophosphate (R02102, EC 3.1.3.5). Catalysed by 5'/3'-nucleotidase: surE.
* dCMP => Deoxycytidine. dCMP + H2O <=> Deoxycytidine + Orthophosphate (R01664, EC 3.1.3.5). Catalysed by 5'/3'-nucleotidase: surE.
* dCTP => dUTP. dCTP + H2O <=> dUTP + Ammonia (R02325, EC 3.5.4.13). Catalysed by dCTP deaminase: dcd (HMPREF4655_21273).
* dTMP => Thymidine. dTMP + H2O <=> Thymidine + Orthophosphate (R01569, EC 3.1.3.5). Catalysed by 5'/3'-nucleotidase: surE.
* dTTP => dTMP. dTTP + H2O <=> dTMP + Diphosphate (R11323, EC 3.6.1.-). Catalysed by nucleoside triphosphate pyrophosphatase: maf (HMPREF4655_21431).
* Adenosine <=> Adenine. Adenosine + Orthophosphate <=> Adenine + alpha-D-Ribose 1-phosphate (R01561, EC 2.4.2.1). Catalysed by purine-nucleoside phosphorylase: deoD.
* Xanthine => Xanthosine 5'-phosphate. Xanthosine 5'-phosphate + Diphosphate <=> Xanthine + 5-Phospho-alpha-D-ribose 1-diphosphate (R02142, EC 2.4.2.22). Catalysed by xanthine phosphoribosyltransferase: HMPREF4655_20865.
* Xanthosine 5'-phosphate => Xanthosine. Xanthosine 5'-phosphate + H2O <=> Xanthosine + Orthophosphate (R02719, EC 3.1.3.5). Catalysed by 5'/3'-nucleotidase: surE.
* Xanthosine <=> Xanthine. Xanthosine + Orthophosphate <=> Xanthine + alpha-D-Ribose 1-phosphate (R02297, EC 2.4.2.1). Catalysed by purine-nucleoside phosphorylase: deoD.
* UTP => UMP. UTP + H2O <=> UMP + Diphosphate (R00662, EC 3.6.1.-). Catalysed by nucleoside triphosphate pyrophosphatase: maf.
* CTP => CMP. CTP + H2O <=> CMP + Diphosphate (R00515, EC 3.6.1.-). Catalysed by nucleoside triphosphate pyrophosphatase: maf.
* dIDP <=> dITP. ATP + dIDP <=> ADP + dITP (R03530, EC 2.7.4.6). Catalysed by nucleoside-diphosphate kinase: HMPREF4655_20438.
* 2'-Deoxyinosine 5'-phosphate => Deoxyinosine. 2'-Deoxyinosine 5'-phosphate + H2O <=> Deoxyinosine + Orthophosphate (R12958, EC 3.1.3.5). Catalysed by 5'/3'-nucleotidase: surE.
* Deoxyinosine <=> Hypoxanthine. Deoxyinosine + Orthophosphate <=> Hypoxanthine + 2-Deoxy-D-ribose 1-phosphate (R02748, EC 2.4.2.1). Catalysed by purine-nucleoside phosphorylase: deoD.
* IDP <=> ITP. ATP + IDP <=> ADP + ITP (R00722, EC 2.7.4.6). Catalysed by nucleoside-diphosphate kinase: HMPREF4655_20438.
* dAMP <=> dADP. ATP + dAMP <=> ADP + dADP (R01547, EC 2.7.4.3). Catalysed by adenylate kinase: HMPREF4655_20983.
* dAMP => Deoxyadenosine. dAMP + H2O <=> Deoxyadenosine + Orthophosphate (R02088, EC 3.1.3.5). Catalysed by 5'/3'-nucleotidase: surE.
* Deoxyadenosine <=> Adenine. Deoxyadenosine + Orthophosphate <=> Adenine + 2-Deoxy-D-ribose 1-phosphate (R02557, EC 2.4.2.1). Catalysed by purine-nucleoside phosphorylase: deoD.

This pathway is Nucleotide metabolism - Helicobacter pylori 35A.
KEGG pathway hpo01232
Class: Pathway map

Modules complete in this genome:
* Adenine ribonucleotide biosynthesis, IMP => ADP,ATP (M00049)
* Guanine ribonucleotide biosynthesis, IMP => GDP,GTP (M00050)
* Pyrimidine ribonucleotide biosynthesis, UMP => UDP/UTP,CDP/CTP (M00052)
* Deoxyribonucleotide biosynthesis, ADP/GDP/CDP/UDP => dATP/dGTP/dCTP/dUTP (M00053)
* Pyrimidine deoxyribonucleotide biosynthesis, UDP => dTTP (M00938)
